Pathway: Biosynthesis of amino acids - Alicyclobacillus cycloheptanicus
KEGG pathway acyc01230
Organism: Alicyclobacillus cycloheptanicus (Prokaryotes > Bacteria > Bacilli > Alicyclobacillus)
Genes are placed on KEGG's reference pathway by orthology. The organism may not use every step.
Class: Pathway map

This map presents a modular architecture of the biosynthesis pathways of twenty amino acids, which may be viewed as consisting of the core part and its extensions. The core part is the KEGG module for conversion of three-carbon compounds from glyceraldehyde-3P to pyruvate, together with the pathways around serine and glycine. This KEGG module is the most conserved one in the KEGG MODULE database and is found in almost all the completely sequenced genomes. The extensions are the pathways containing the reaction modules RM001, RM033, RM032, and RM002 for biosynthesis of branched-chain amino acids (left) and basic amino acids (bottom), and the pathways for biosynthesis of histidine and aromatic amino acids (top right). It is interesting to note that the so-called essential amino acids that cannot be synthesized in human and other organisms generally appear in these extensions. Furthermore, the bottom extension of basic amino acids appears to be most divergent containing multiple pathways for lysine biosynthesis and multiple gene sets for arginine biosynthesis.

Valine/isoleucine biosynthesis, pyruvate => valine / 2-oxobutanoate => isoleucine (module M00019, complete in this genome)
1) Pyruvate => (S)-2-Acetolactate. (S)-2-Acetolactate + CO2 <=> 2 Pyruvate (R00226, EC 2.2.1.6). Catalysed by acetolactate synthase I/II/III large subunit: ilvB (JI721_02265), JI721_07260; acetolactate synthase I/III small subunit: ilvN (JI721_02260).
2) (S)-2-Acetolactate <=> 3-Hydroxy-3-methyl-2-oxobutanoic acid (R05071, EC 1.1.1.86). Catalysed by ketol-acid reductoisomerase: ilvC (JI721_02255).
3) 3-Hydroxy-3-methyl-2-oxobutanoic acid => (R)-2,3-Dihydroxy-3-methylbutanoate. (R)-2,3-Dihydroxy-3-methylbutanoate + NADP+ <=> 3-Hydroxy-3-methyl-2-oxobutanoic acid + NADPH + H+ (R04440, EC 1.1.1.86). Catalysed by ketol-acid reductoisomerase: ilvC.
- Alternative to steps 2-3: (S)-2-Acetolactate => (R)-2,3-Dihydroxy-3-methylbutanoate. (R)-2,3-Dihydroxy-3-methylbutanoate + NADP+ <=> (S)-2-Acetolactate + NADPH + H+ (R04439, EC 1.1.1.86). Catalysed by ketol-acid reductoisomerase: ilvC.
4) (R)-2,3-Dihydroxy-3-methylbutanoate => 3-Methyl-2-oxobutanoic acid. (R)-2,3-Dihydroxy-3-methylbutanoate <=> 3-Methyl-2-oxobutanoic acid + H2O (R04441, EC 4.2.1.9). Catalysed by dihydroxy-acid dehydratase: JI721_01540, ilvD (JI721_02270).
5) 3-Methyl-2-oxobutanoic acid <=> L-Valine. L-Valine + 2-Oxoglutarate <=> 3-Methyl-2-oxobutanoic acid + L-Glutamate (R01214, EC 2.6.1.42). Catalysed by branched-chain amino acid aminotransferase: ilvE (JI721_02275).
6) New starting compound: 2-Oxobutanoate => (S)-2-Aceto-2-hydroxybutanoate. Pyruvate + 2-Oxobutanoate <=> (S)-2-Aceto-2-hydroxybutanoate + CO2 (R08648, EC 2.2.1.6). Catalysed by acetolactate synthase I/II/III large subunit: ilvB, JI721_07260; acetolactate synthase I/III small subunit: ilvN.
7) (S)-2-Aceto-2-hydroxybutanoate <=> (R)-3-Hydroxy-3-methyl-2-oxopentanoate (R05069, EC 1.1.1.86). Catalysed by ketol-acid reductoisomerase: ilvC.
8) (R)-3-Hydroxy-3-methyl-2-oxopentanoate => (R)-2,3-Dihydroxy-3-methylpentanoate. (R)-2,3-Dihydroxy-3-methylpentanoate + NADP+ <=> (R)-3-Hydroxy-3-methyl-2-oxopentanoate + NADPH + H+ (R05068, EC 1.1.1.86). Catalysed by ketol-acid reductoisomerase: ilvC.
9) (R)-2,3-Dihydroxy-3-methylpentanoate => (S)-3-Methyl-2-oxopentanoic acid. (R)-2,3-Dihydroxy-3-methylpentanoate <=> (S)-3-Methyl-2-oxopentanoic acid + H2O (R05070, EC 4.2.1.9). Catalysed by dihydroxy-acid dehydratase: JI721_01540, ilvD.
10) (S)-3-Methyl-2-oxopentanoic acid <=> L-Isoleucine. L-Isoleucine + 2-Oxoglutarate <=> (S)-3-Methyl-2-oxopentanoic acid + L-Glutamate (R02199, EC 2.6.1.42). Catalysed by branched-chain amino acid aminotransferase: ilvE.

Lysine biosynthesis, acetyl-DAP pathway, aspartate => lysine (module M00525, complete in this genome)
1) L-Aspartate => 4-Phospho-L-aspartate. ATP + L-Aspartate <=> ADP + 4-Phospho-L-aspartate (R00480, EC 2.7.2.4). Catalysed by aspartate kinase: dapG (JI721_00150), JI721_01690, JI721_03700.
2) 4-Phospho-L-aspartate => L-Aspartate 4-semialdehyde. L-Aspartate 4-semialdehyde + Orthophosphate + NADP+ <=> 4-Phospho-L-aspartate + NADPH + H+ (R02291, EC 1.2.1.11). Catalysed by aspartate-semialdehyde dehydrogenase: asd (JI721_00155).
3) L-Aspartate 4-semialdehyde => (2S,4S)-4-Hydroxy-2,3,4,5-tetrahydrodipicolinate. L-Aspartate 4-semialdehyde + Pyruvate <=> (2S,4S)-4-Hydroxy-2,3,4,5-tetrahydrodipicolinate + H2O (R10147, EC 4.3.3.7). Catalysed by 4-hydroxy-tetrahydrodipicolinate synthase: dapA (JI721_00145), hpaI (JI721_10980).
4) (2S,4S)-4-Hydroxy-2,3,4,5-tetrahydrodipicolinate => 2,3,4,5-Tetrahydrodipicolinate. 2,3,4,5-Tetrahydrodipicolinate + NAD+ + H2O <=> (2S,4S)-4-Hydroxy-2,3,4,5-tetrahydrodipicolinate + NADH + H+ (R04198, EC 1.17.1.8). Catalysed by 4-hydroxy-tetrahydrodipicolinate reductase: dapB (JI721_16605). Alternatively: 2,3,4,5-Tetrahydrodipicolinate + NADP+ + H2O <=> (2S,4S)-4-Hydroxy-2,3,4,5-tetrahydrodipicolinate + NADPH + H+ (R04199, EC 1.17.1.8). Catalysed by 4-hydroxy-tetrahydrodipicolinate reductase: dapB.
5) 2,3,4,5-Tetrahydrodipicolinate => N-Acetyl-L-2-amino-6-oxopimelate. 2,3,4,5-Tetrahydrodipicolinate + Acetyl-CoA + H2O <=> N-Acetyl-L-2-amino-6-oxopimelate + CoA (R04364, EC 2.3.1.89). Catalysed by tetrahydrodipicolinate N-acetyltransferase: dapD (JI721_05790).
6) N-Acetyl-L-2-amino-6-oxopimelate => N6-Acetyl-LL-2,6-diaminoheptanedioate. N6-Acetyl-LL-2,6-diaminoheptanedioate + 2-Oxoglutarate <=> N-Acetyl-L-2-amino-6-oxopimelate + L-Glutamate (R04467, EC 2.6.1.-). Catalysed by aminotransferase: JI721_05780.
7) N6-Acetyl-LL-2,6-diaminoheptanedioate => LL-2,6-Diaminoheptanedioate. N6-Acetyl-LL-2,6-diaminoheptanedioate + H2O <=> Acetate + LL-2,6-Diaminoheptanedioate (R02733, EC 3.5.1.47). Catalysed by N-acetyldiaminopimelate deacetylase: JI721_05785.
8) LL-2,6-Diaminoheptanedioate <=> meso-2,6-Diaminoheptanedioate (R02735, EC 5.1.1.7). Catalysed by diaminopimelate epimerase: JI721_14770.
9) meso-2,6-Diaminoheptanedioate => L-Lysine. meso-2,6-Diaminoheptanedioate <=> L-Lysine + CO2 (R00451, EC 4.1.1.20). Catalysed by diaminopimelate decarboxylase: lysA (JI721_09230).

Methionine biosynthesis, aspartate => homoserine => methionine (module M00017, complete in this genome)
1) L-Aspartate => 4-Phospho-L-aspartate. Reaction R00480 (dapG, JI721_01690, JI721_03700), as in step 1 of module M00525.
2) 4-Phospho-L-aspartate => L-Aspartate 4-semialdehyde. Reaction R02291 (asd), as in step 2 of module M00525.
3) L-Aspartate 4-semialdehyde => L-Homoserine. L-Homoserine + NAD+ <=> L-Aspartate 4-semialdehyde + NADH + H+ (R01773, EC 1.1.1.3). Catalysed by homoserine dehydrogenase: JI721_03585, JI721_10085. Alternatively: L-Homoserine + NADP+ <=> L-Aspartate 4-semialdehyde + NADPH + H+ (R01775, EC 1.1.1.3). Catalysed by homoserine dehydrogenase: JI721_03585, JI721_10085.
4) L-Homoserine => O-Succinyl-L-homoserine. Succinyl-CoA + L-Homoserine <=> CoA + O-Succinyl-L-homoserine (R01777, EC 2.3.1.46). Catalysed by homoserine O-acetyltransferase/O-succinyltransferase: JI721_10080.
5) O-Succinyl-L-homoserine => L-Cystathionine. O-Succinyl-L-homoserine + L-Cysteine <=> L-Cystathionine + Succinate (R03260, EC 2.5.1.48). Catalysed by cystathionine gamma-synthase: JI721_04430.
6) From the product of step 3: L-Homoserine => O-Phospho-L-homoserine. ATP + L-Homoserine <=> ADP + O-Phospho-L-homoserine (R01771, EC 2.7.1.39). Catalysed by homoserine kinase: JI721_04350.
7) O-Phospho-L-homoserine => L-Cystathionine. Reaction R13363. No gene is listed for this step.
8) L-Cystathionine => L-Homocysteine. L-Cystathionine + H2O <=> L-Homocysteine + Ammonia + Pyruvate (R01286, EC 4.4.1.13). Catalysed by cysteine-S-conjugate beta-lyase: JI721_16920.
9) L-Homocysteine => L-Methionine. 5-Methyltetrahydrofolate + L-Homocysteine <=> Tetrahydrofolate + L-Methionine (R00946, EC 2.1.1.13). Catalysed by 5-methyltetrahydrofolate--homocysteine methyltransferase: metH (JI721_16950).

Tryptophan biosynthesis, chorismate => tryptophan (module M00023, complete in this genome)
1) Chorismate => Anthranilate. Chorismate + Ammonia <=> Anthranilate + Pyruvate + H2O (R00985, EC 4.1.3.27). Catalysed by anthranilate synthase component I: JI721_01810; anthranilate synthase component II: JI721_01815. Alternatively: Chorismate + L-Glutamine <=> Anthranilate + Pyruvate + L-Glutamate (R00986, EC 4.1.3.27). Catalysed by anthranilate synthase component I: JI721_01810; anthranilate synthase component II: JI721_01815.
2) Anthranilate => N-(5-Phospho-D-ribosyl)anthranilate. N-(5-Phospho-D-ribosyl)anthranilate + Diphosphate <=> Anthranilate + 5-Phospho-alpha-D-ribose 1-diphosphate (R01073, EC 2.4.2.18). Catalysed by anthranilate phosphoribosyltransferase: trpD (JI721_16505).
3) N-(5-Phospho-D-ribosyl)anthranilate <=> 1-(2-Carboxyphenylamino)-1-deoxy-D-ribulose 5-phosphate (R03509, EC 5.3.1.24). Catalysed by phosphoribosylanthranilate isomerase: JI721_16515.
4) 1-(2-Carboxyphenylamino)-1-deoxy-D-ribulose 5-phosphate => Indoleglycerol phosphate. 1-(2-Carboxyphenylamino)-1-deoxy-D-ribulose 5-phosphate <=> Indoleglycerol phosphate + CO2 + H2O (R03508, EC 4.1.1.48). Catalysed by indole-3-glycerol phosphate synthase: trpC (JI721_16510).
5) Indoleglycerol phosphate => L-Tryptophan. L-Serine + Indoleglycerol phosphate <=> L-Tryptophan + D-Glyceraldehyde 3-phosphate + H2O (R02722, EC 4.2.1.20). Catalysed by tryptophan synthase alpha chain: JI721_16525; tryptophan synthase beta chain: trpB (JI721_16520).

Glycolysis, core module involving three-carbon compounds (module M00002, complete in this genome)
1) Glycerone phosphate <=> D-Glyceraldehyde 3-phosphate. D-Glyceraldehyde 3-phosphate <=> Glycerone phosphate (R01015, EC 5.3.1.1). Catalysed by triosephosphate isomerase (TIM): JI721_09315.
2) D-Glyceraldehyde 3-phosphate <=> 3-Phospho-D-glyceroyl phosphate. D-Glyceraldehyde 3-phosphate + Orthophosphate + NAD+ <=> 3-Phospho-D-glyceroyl phosphate + NADH + H+ (R01061, EC 1.2.1.12). Catalysed by glyceraldehyde 3-phosphate dehydrogenase (phosphorylating): gap (JI721_01190), gap (JI721_09305).
3) 3-Phospho-D-glyceroyl phosphate <=> 3-Phospho-D-glycerate. ATP + 3-Phospho-D-glycerate <=> ADP + 3-Phospho-D-glyceroyl phosphate (R01512, EC 2.7.2.3). Catalysed by phosphoglycerate kinase: JI721_09310.
4) 3-Phospho-D-glycerate <=> 2-Phospho-D-glycerate. 2-Phospho-D-glycerate <=> 3-Phospho-D-glycerate (R01518, EC 5.4.2.11, 5.4.2.12). Catalysed by 2,3-bisphosphoglycerate-independent phosphoglycerate mutase: JI721_09320; 2,3-bisphosphoglycerate-dependent phosphoglycerate mutase: JI721_15495.
5) 2-Phospho-D-glycerate <=> Phosphoenolpyruvate. 2-Phospho-D-glycerate <=> Phosphoenolpyruvate + H2O (R00658, EC 4.2.1.11). Catalysed by enolase 1/2/3: eno (JI721_09325).
6) Phosphoenolpyruvate => Pyruvate. ATP + Pyruvate <=> ADP + Phosphoenolpyruvate (R00200, EC 2.7.1.40). Catalysed by pyruvate kinase: pyk (JI721_03280).

Ornithine biosynthesis, glutamate => ornithine (module M00028, complete in this genome)
1) L-Glutamate => N-Acetyl-L-glutamate. Acetyl-CoA + L-Glutamate <=> CoA + N-Acetyl-L-glutamate (R00259, EC 2.3.1.1). Catalysed by amino-acid N-acetyltransferase: JI721_01715; glutamate N-acetyltransferase / amino-acid N-acetyltransferase: argJ (JI721_04415).
2) N-Acetyl-L-glutamate => N-Acetyl-L-glutamate 5-phosphate. ATP + N-Acetyl-L-glutamate <=> ADP + N-Acetyl-L-glutamate 5-phosphate (R02649, EC 2.7.2.8). Catalysed by acetylglutamate kinase: argB (JI721_01730).
3) N-Acetyl-L-glutamate 5-phosphate => N-Acetyl-L-glutamate 5-semialdehyde. N-Acetyl-L-glutamate 5-semialdehyde + Orthophosphate + NADP+ <=> N-Acetyl-L-glutamate 5-phosphate + NADPH + H+ (R03443, EC 1.2.1.38). Catalysed by N-acetyl-gamma-glutamyl-phosphate reductase: argC (JI721_01735).
4) N-Acetyl-L-glutamate 5-semialdehyde => N-Acetylornithine. N-Acetylornithine + 2-Oxoglutarate <=> N-Acetyl-L-glutamate 5-semialdehyde + L-Glutamate (R02283, EC 2.6.1.11). Catalysed by acetylornithine/N-succinyldiaminopimelate aminotransferase: JI721_01725.
5) N-Acetylornithine => L-Ornithine. N-Acetylornithine + L-Glutamate <=> L-Ornithine + N-Acetyl-L-glutamate (R02282, EC 2.3.1.35). Catalysed by glutamate N-acetyltransferase / amino-acid N-acetyltransferase: argJ.

Pentose phosphate pathway, non-oxidative phase, fructose-6P => ribose-5P (module M00007, complete in this genome)
1) D-Fructose 6-phosphate + D-Glyceraldehyde 3-phosphate <=> D-Erythrose 4-phosphate + D-Xylulose 5-phosphate (R01067, EC 2.2.1.1). Catalysed by transketolase: tkt (JI721_09915).
2) D-Erythrose 4-phosphate + D-Fructose 6-phosphate <=> Sedoheptulose 7-phosphate + D-Glyceraldehyde 3-phosphate. Sedoheptulose 7-phosphate + D-Glyceraldehyde 3-phosphate <=> D-Erythrose 4-phosphate + D-Fructose 6-phosphate (R08575, EC 2.2.1.2). Catalysed by transaldolase: fsa (JI721_05795).
3) Sedoheptulose 7-phosphate + D-Glyceraldehyde 3-phosphate <=> D-Ribose 5-phosphate + D-Xylulose 5-phosphate (R01641, EC 2.2.1.1). Catalysed by transketolase: tkt.
4) D-Xylulose 5-phosphate <=> D-Ribulose 5-phosphate. D-Ribulose 5-phosphate <=> D-Xylulose 5-phosphate (R01529, EC 5.1.3.1). Catalysed by ribulose-phosphate 3-epimerase: JI721_00765.
5) D-Ribulose 5-phosphate <=> D-Ribose 5-phosphate. D-Ribose 5-phosphate <=> D-Ribulose 5-phosphate (R01056, EC 5.3.1.6). Catalysed by ribose 5-phosphate isomerase B: rpiB (JI721_05720).

Citrate cycle, first carbon oxidation, oxaloacetate => 2-oxoglutarate (module M00010, complete in this genome)
1) Oxaloacetate + Acetyl-CoA => Citrate. Citrate + CoA <=> Acetyl-CoA + H2O + Oxaloacetate (R00351, EC 2.3.3.1, 2.3.3.5). Catalysed by citrate synthase: JI721_07190, JI721_11825.
2) Citrate => Isocitrate. Citrate <=> cis-Aconitate + H2O (R01325, EC 4.2.1.3). Catalysed by aconitate hydratase: acnA (JI721_09755), JI721_16970. Then: Isocitrate <=> cis-Aconitate + H2O (R01900, EC 4.2.1.3). Catalysed by aconitate hydratase: acnA, JI721_16970. Alternatively: Citrate <=> Isocitrate (R01324, EC 4.2.1.3). Catalysed by aconitate hydratase: acnA, JI721_16970.
3) Isocitrate => 2-Oxoglutarate. Isocitrate + NADP+ <=> Oxalosuccinate + NADPH + H+ (R01899, EC 1.1.1.42). Catalysed by isocitrate dehydrogenase: icd (JI721_03260). Then: Oxalosuccinate <=> 2-Oxoglutarate + CO2 (R00268, EC 1.1.1.42). Catalysed by isocitrate dehydrogenase: icd. Alternatively: Isocitrate + NADP+ <=> 2-Oxoglutarate + CO2 + NADPH + H+ (R00267, EC 1.1.1.42). Catalysed by isocitrate dehydrogenase: icd. Alternatively: Isocitrate + NAD+ <=> 2-Oxoglutarate + CO2 + NADH + H+ (R00709, EC 1.1.1.41). Catalysed by isocitrate dehydrogenase (NAD+): JI721_08725.

Proline biosynthesis, glutamate => proline (module M00015, complete in this genome)
1) L-Glutamate => L-Glutamyl 5-phosphate. ATP + L-Glutamate <=> ADP + L-Glutamyl 5-phosphate (R00239, EC 2.7.2.11). Catalysed by glutamate 5-kinase: proB (JI721_12725).
2) L-Glutamyl 5-phosphate => L-Glutamate 5-semialdehyde. L-Glutamate 5-semialdehyde + Orthophosphate + NADP+ <=> L-Glutamyl 5-phosphate + NADPH + H+ (R03313, EC 1.2.1.41). Catalysed by glutamate-5-semialdehyde dehydrogenase: JI721_12730.
3) L-Glutamate 5-semialdehyde => (S)-1-Pyrroline-5-carboxylate. L-Glutamate 5-semialdehyde <=> (S)-1-Pyrroline-5-carboxylate + H2O (R03314). Non-enzymatic.
4) (S)-1-Pyrroline-5-carboxylate => L-Proline. L-Proline + NADP+ <=> (S)-1-Pyrroline-5-carboxylate + NADPH + H+ (R01251, EC 1.5.1.2). Catalysed by pyrroline-5-carboxylate reductase: JI721_08340.

Arginine biosynthesis, ornithine => arginine (module M00844, complete in this genome)
1) Carbamoyl phosphate + L-Ornithine => L-Citrulline. Carbamoyl phosphate + L-Ornithine <=> Orthophosphate + L-Citrulline (R01398, EC 2.1.3.3). Catalysed by ornithine carbamoyltransferase: argF (JI721_01705).
2) L-Citrulline + L-Aspartate => N-(L-Arginino)succinate. ATP + L-Citrulline + L-Aspartate <=> AMP + Diphosphate + N-(L-Arginino)succinate (R01954, EC 6.3.4.5). Catalysed by argininosuccinate synthase: JI721_01700.
3) N-(L-Arginino)succinate => L-Arginine + Fumarate. N-(L-Arginino)succinate <=> Fumarate + L-Arginine (R01086, EC 4.3.2.1). Catalysed by argininosuccinate lyase: argH (JI721_01695).

Cysteine biosynthesis, serine => cysteine (module M00021, complete in this genome)
1) L-Serine => O-Acetyl-L-serine. L-Serine + Acetyl-CoA <=> O-Acetyl-L-serine + CoA (R00586, EC 2.3.1.30). Catalysed by serine O-acetyltransferase: JI721_03485.
2) O-Acetyl-L-serine + Hydrogen sulfide => L-Cysteine. O-Acetyl-L-serine + Hydrogen sulfide <=> L-Cysteine + Acetate (R00897, EC 2.5.1.47). Catalysed by cysteine synthase: cysK (JI721_03355), cysK (JI721_12685).

Lysine biosynthesis, succinyl-DAP pathway, aspartate => lysine (module M00016, partly present)
1) L-Aspartate => 4-Phospho-L-aspartate. Reaction R00480 (dapG, JI721_01690, JI721_03700), as in step 1 of module M00525.
2) 4-Phospho-L-aspartate => L-Aspartate 4-semialdehyde. Reaction R02291 (asd), as in step 2 of module M00525.
3) L-Aspartate 4-semialdehyde => (2S,4S)-4-Hydroxy-2,3,4,5-tetrahydrodipicolinate. Reaction R10147 (dapA, hpaI), as in step 3 of module M00525.
4) (2S,4S)-4-Hydroxy-2,3,4,5-tetrahydrodipicolinate => 2,3,4,5-Tetrahydrodipicolinate. Reaction R04198 (dapB), as in step 4 of module M00525. Alternatively: Reaction R04199 (dapB), as in step 4 of module M00525.
5) 2,3,4,5-Tetrahydrodipicolinate => N-Succinyl-2-L-amino-6-oxoheptanedioate. Reaction R04365. No gene is listed for this step.
6) N-Succinyl-2-L-amino-6-oxoheptanedioate => N-Succinyl-LL-2,6-diaminoheptanedioate. N-Succinyl-LL-2,6-diaminoheptanedioate + 2-Oxoglutarate <=> N-Succinyl-2-L-amino-6-oxoheptanedioate + L-Glutamate (R04475, EC 2.6.1.17). Catalysed by acetylornithine/N-succinyldiaminopimelate aminotransferase: JI721_01725.
7) N-Succinyl-LL-2,6-diaminoheptanedioate => LL-2,6-Diaminoheptanedioate. N-Succinyl-LL-2,6-diaminoheptanedioate + H2O <=> Succinate + LL-2,6-Diaminoheptanedioate (R02734, EC 3.5.1.18). Catalysed by succinyl-diaminopimelate desuccinylase: pepV (JI721_16135).
8) LL-2,6-Diaminoheptanedioate => meso-2,6-Diaminoheptanedioate. Reaction R02735 (JI721_14770), as in step 8 of module M00525.
9) meso-2,6-Diaminoheptanedioate => L-Lysine. Reaction R00451 (lysA), as in step 9 of module M00525.

Histidine biosynthesis, PRPP => histidine (module M00026, partly present)
1) 5-Phospho-alpha-D-ribose 1-diphosphate => 1-(5-Phospho-D-ribosyl)-ATP. 1-(5-Phospho-D-ribosyl)-ATP + Diphosphate <=> ATP + 5-Phospho-alpha-D-ribose 1-diphosphate (R01071, EC 2.4.2.17). Catalysed by ATP phosphoribosyltransferase: JI721_09815; ATP phosphoribosyltransferase regulatory subunit: JI721_09810.
2) 1-(5-Phospho-D-ribosyl)-ATP => Phosphoribosyl-AMP. 1-(5-Phospho-D-ribosyl)-ATP + H2O <=> Phosphoribosyl-AMP + Diphosphate (R04035, EC 3.6.1.31). Catalysed by phosphoribosyl-AMP cyclohydrolase / phosphoribosyl-ATP pyrophosphohydrolase: hisI (JI721_09845).
3) Phosphoribosyl-AMP => 5-(5-Phospho-D-ribosylaminoformimino)-1-(5-phosphoribosyl)-imidazole-4-carboxamide. Phosphoribosyl-AMP + H2O <=> 5-(5-Phospho-D-ribosylaminoformimino)-1-(5-phosphoribosyl)-imidazole-4-carboxamide (R04037, EC 3.5.4.19). Catalysed by phosphoribosyl-AMP cyclohydrolase / phosphoribosyl-ATP pyrophosphohydrolase: hisI.
4) 5-(5-Phospho-D-ribosylaminoformimino)-1-(5-phosphoribosyl)-imidazole-4-carboxamide <=> N-(5'-Phospho-D-1'-ribulosylformimino)-5-amino-1-(5''-phospho-D-ribosyl)-4-imidazolecarboxamide (R04640, EC 5.3.1.16). Catalysed by phosphoribosylformimino-5-aminoimidazole carboxamide ribotide isomerase: hisA (JI721_09835).
5) N-(5'-Phospho-D-1'-ribulosylformimino)-5-amino-1-(5''-phospho-D-ribosyl)-4-imidazolecarboxamide => D-erythro-1-(Imidazol-4-yl)glycerol 3-phosphate. N-(5'-Phospho-D-1'-ribulosylformimino)-5-amino-1-(5''-phospho-D-ribosyl)-4-imidazolecarboxamide + L-Glutamine <=> D-erythro-1-(Imidazol-4-yl)glycerol 3-phosphate + 1-(5'-Phosphoribosyl)-5-amino-4-imidazolecarboxamide + L-Glutamate (R04558, EC 4.3.2.10). Catalysed by imidazole glycerol-phosphate synthase subunit HisF: hisF (JI721_09840); imidazole glycerol-phosphate synthase subunit HisH: hisH (JI721_09830).
6) D-erythro-1-(Imidazol-4-yl)glycerol 3-phosphate => 3-(Imidazol-4-yl)-2-oxopropyl phosphate. D-erythro-1-(Imidazol-4-yl)glycerol 3-phosphate <=> 3-(Imidazol-4-yl)-2-oxopropyl phosphate + H2O (R03457, EC 4.2.1.19). Catalysed by imidazoleglycerol-phosphate dehydratase: hisB (JI721_09825).
7) 3-(Imidazol-4-yl)-2-oxopropyl phosphate => L-Histidinol phosphate. L-Histidinol phosphate + 2-Oxoglutarate <=> 3-(Imidazol-4-yl)-2-oxopropyl phosphate + L-Glutamate (R03243, EC 2.6.1.9). Catalysed by histidinol-phosphate aminotransferase: hisC (JI721_14935).
8) L-Histidinol phosphate => L-Histidinol. Reaction R03013. No gene is listed for this step.
9) L-Histidinol => L-Histidinal. L-Histidinol + NAD+ <=> L-Histidinal + NADH + H+ (R03012, EC 1.1.1.23). Catalysed by histidinol dehydrogenase: hisD (JI721_09820).
10) L-Histidinal => L-Histidine. L-Histidinal + H2O + NAD+ <=> L-Histidine + NADH + H+ (R01163, EC 1.1.1.23). Catalysed by histidinol dehydrogenase: hisD.

Shikimate pathway, phosphoenolpyruvate + erythrose-4P => chorismate (module M00022, partly present)
1) Phosphoenolpyruvate + D-Erythrose 4-phosphate => 2-Dehydro-3-deoxy-D-arabino-heptonate 7-phosphate. Phosphoenolpyruvate + D-Erythrose 4-phosphate + H2O <=> 2-Dehydro-3-deoxy-D-arabino-heptonate 7-phosphate + Orthophosphate (R01826, EC 2.5.1.54). Catalysed by 3-deoxy-7-phosphoheptulonate synthase: aroF (JI721_16530).
2) 2-Dehydro-3-deoxy-D-arabino-heptonate 7-phosphate => 3-Dehydroquinate. 2-Dehydro-3-deoxy-D-arabino-heptonate 7-phosphate <=> 3-Dehydroquinate + Orthophosphate (R03083, EC 4.2.3.4). Catalysed by 3-dehydroquinate synthase: aroB (JI721_16495).
3) 3-Dehydroquinate => 3-Dehydroshikimate. 3-Dehydroquinate <=> 3-Dehydroshikimate + H2O (R03084, EC 4.2.1.10). Catalysed by 3-dehydroquinate dehydratase II: aroQ (JI721_15500).
4) 3-Dehydroshikimate => Shikimate. Reaction R02413. No gene is listed for this step.
5) Shikimate => Shikimate 3-phosphate. ATP + Shikimate <=> ADP + Shikimate 3-phosphate (R02412, EC 2.7.1.71). Catalysed by shikimate kinase: JI721_15470.
6) Shikimate 3-phosphate => 5-O-(1-Carboxyvinyl)-3-phosphoshikimate. Phosphoenolpyruvate + Shikimate 3-phosphate <=> Orthophosphate + 5-O-(1-Carboxyvinyl)-3-phosphoshikimate (R03460, EC 2.5.1.19). Catalysed by 3-phosphoshikimate 1-carboxyvinyltransferase: aroA (JI721_16485).
7) 5-O-(1-Carboxyvinyl)-3-phosphoshikimate => Chorismate. 5-O-(1-Carboxyvinyl)-3-phosphoshikimate <=> Chorismate + Orthophosphate (R01714, EC 4.2.3.5). Catalysed by chorismate synthase: aroC (JI721_16490).

Phenylalanine biosynthesis, chorismate => phenylpyruvate => phenylalanine (module M00024, partly present)
1) Chorismate <=> Prephenate (R01715, EC 5.4.99.5). Catalysed by chorismate mutase: aroH (JI721_16500).
2) Prephenate => Phenylpyruvate. Prephenate <=> Phenylpyruvate + H2O + CO2 (R01373, EC 4.2.1.51). Catalysed by prephenate dehydratase: pheA (JI721_00255).
3) Phenylpyruvate => L-Phenylalanine. L-Phenylalanine + 2-Oxoglutarate <=> Phenylpyruvate + L-Glutamate (R00694, EC 2.6.1.1, 2.6.1.9). Catalysed by aspartate aminotransferase: JI721_05950; histidinol-phosphate aminotransferase: hisC.

Tyrosine biosynthesis, chorismate => HPP => tyrosine (module M00025, partly present)
1) Chorismate => Prephenate. Reaction R01715 (aroH), as in step 1 of module M00024.
2) Prephenate => 3-(4-Hydroxyphenyl)pyruvate. Prephenate + NAD+ <=> 3-(4-Hydroxyphenyl)pyruvate + CO2 + NADH + H+ (R01728, EC 1.3.1.12). Catalysed by prephenate dehydrogenase: JI721_16535.
3) 3-(4-Hydroxyphenyl)pyruvate => L-Tyrosine. L-Tyrosine + 2-Oxoglutarate <=> 3-(4-Hydroxyphenyl)pyruvate + L-Glutamate (R00734, EC 2.6.1.1, 2.6.1.9). Catalysed by aspartate aminotransferase: JI721_05950; histidinol-phosphate aminotransferase: hisC.

Isoleucine biosynthesis, pyruvate => 2-oxobutanoate (module M00535, partly present)
1) Pyruvate => (R)-2-Methylmalate. Reaction R07399. No gene is listed for this step.
2) (R)-2-Methylmalate => 2-Methylmaleate. (R)-2-Methylmalate <=> 2-Methylmaleate + H2O (R03896, EC 4.2.1.35). Catalysed by 3-isopropylmalate/(R)-2-methylmalate dehydratase large subunit: leuC (JI721_02240), JI721_05070; 3-isopropylmalate/(R)-2-methylmalate dehydratase small subunit: leuD (JI721_02235), JI721_05065.
3) 2-Methylmaleate => D-erythro-3-Methylmalate. 2-Methylmaleate + H2O <=> D-erythro-3-Methylmalate (R03898, EC 4.2.1.35). Catalysed by 3-isopropylmalate/(R)-2-methylmalate dehydratase large subunit: leuC, JI721_05070; 3-isopropylmalate/(R)-2-methylmalate dehydratase small subunit: leuD, JI721_05065.
4) D-erythro-3-Methylmalate => 2-Oxobutanoate. 2-Oxobutanoate + CO2 + NADH + H+ <=> D-erythro-3-Methylmalate + NAD+ (R00994, EC 1.1.1.85). Catalysed by 3-isopropylmalate dehydrogenase: leuB (JI721_02245).

Serine biosynthesis, glycerate-3P => serine (module M00020, partly present)
1) 3-Phospho-D-glycerate <=> 3-Phosphonooxypyruvate. 3-Phospho-D-glycerate + NAD+ <=> 3-Phosphonooxypyruvate + NADH + H+ (R01513, EC 1.1.1.95). Catalysed by D-3-phosphoglycerate dehydrogenase / 2-oxoglutarate reductase: JI721_01670.
2) 3-Phosphonooxypyruvate <=> O-Phospho-L-serine. O-Phospho-L-serine + 2-Oxoglutarate <=> 3-Phosphonooxypyruvate + L-Glutamate (R04173, EC 2.6.1.52). Catalysed by phosphoserine aminotransferase: serC (JI721_01665).
3) O-Phospho-L-serine => L-Serine. Reaction R00582. No gene is listed for this step.

Further reactions
- 2,3,4,5-Tetrahydrodipicolinate => LL-2,6-Diaminoheptanedioate. LL-2,6-Diaminoheptanedioate + 2-Oxoglutarate <=> 2,3,4,5-Tetrahydrodipicolinate + L-Glutamate + H2O (R07613, EC 2.6.1.83). Catalysed by LL-diaminopimelate aminotransferase: JI721_08185.
- L-Threonine => 2-Oxobutanoate. L-Threonine <=> 2-Oxobutanoate + Ammonia (R00996, EC 4.3.1.19). Catalysed by threonine dehydratase: ilvA (JI721_10880), JI721_11450, JI721_14930.
- L-Methionine => S-Adenosyl-L-methionine. Orthophosphate + Diphosphate + S-Adenosyl-L-methionine <=> ATP + L-Methionine + H2O (R00177, EC 2.5.1.6). Catalysed by S-adenosylmethionine synthetase: JI721_08385.
- L-Arginine => L-Ornithine + Urea. L-Arginine + H2O <=> L-Ornithine + Urea (R00551, EC 3.5.3.1). Catalysed by arginase: rocF (JI721_07950).
- O-Phospho-L-homoserine => L-Threonine. O-Phospho-L-homoserine + H2O <=> L-Threonine + Orthophosphate (R01466, EC 4.2.3.1). Catalysed by threonine synthase: JI721_04355, JI721_05210, JI721_11610.
- D-Fructose 6-phosphate <=> D-Fructose 1,6-bisphosphate. ATP + D-Fructose 6-phosphate <=> ADP + D-Fructose 1,6-bisphosphate (R00756, EC 2.7.1.11). Catalysed by 6-phosphofructokinase 1: pfkA (JI721_03285).
- D-Fructose 1,6-bisphosphate <=> D-Glyceraldehyde 3-phosphate. D-Fructose 1,6-bisphosphate <=> Glycerone phosphate + D-Glyceraldehyde 3-phosphate (R01068, EC 4.1.2.13). Catalysed by fructose-bisphosphate aldolase, class I: JI721_09795.
- L-Arogenate => L-Phenylalanine. L-Arogenate <=> L-Phenylalanine + H2O + CO2 (R00691, EC 4.2.1.51). Catalysed by prephenate dehydratase: pheA.
- D-Ribose 5-phosphate => 5-Phospho-alpha-D-ribose 1-diphosphate. ATP + D-Ribose 5-phosphate <=> AMP + 5-Phospho-alpha-D-ribose 1-diphosphate (R01049, EC 2.7.6.1). Catalysed by ribose-phosphate pyrophosphokinase: JI721_07410.
- L-Aspartate 4-semialdehyde => L-2,4-Diaminobutanoate. L-Glutamate + L-Aspartate 4-semialdehyde <=> 2-Oxoglutarate + L-2,4-Diaminobutanoate (R06977, EC 2.6.1.76). Catalysed by diaminobutyrate-2-oxoglutarate transaminase: ectB (JI721_03715).
- Pyruvate => Oxaloacetate. ATP + Pyruvate + HCO3- <=> ADP + Orthophosphate + Oxaloacetate (R00344, EC 6.4.1.1). Catalysed by pyruvate carboxylase: JI721_10850.
- 3-Methyl-2-oxobutanoic acid => alpha-Isopropylmalate. alpha-Isopropylmalate + CoA <=> Acetyl-CoA + 3-Methyl-2-oxobutanoic acid + H2O (R01213, EC 2.3.3.13). Catalysed by 2-isopropylmalate synthase: JI721_02250, JI721_14170.
- alpha-Isopropylmalate => (2R,3S)-3-Isopropylmalate. (2R,3S)-3-Isopropylmalate <=> alpha-Isopropylmalate (R10170, EC 4.2.1.33). Catalysed by 3-isopropylmalate/(R)-2-methylmalate dehydratase large subunit: leuC, JI721_05070; 3-isopropylmalate/(R)-2-methylmalate dehydratase small subunit: leuD, JI721_05065.
- (2R,3S)-3-Isopropylmalate => 4-Methyl-2-oxopentanoate. (2R,3S)-3-Isopropylmalate + NAD+ <=> 4-Methyl-2-oxopentanoate + CO2 + NADH + H+ (R10052, EC 1.1.1.85). Catalysed by 3-isopropylmalate dehydrogenase: leuB.
- L-Aspartate <=> Oxaloacetate. L-Aspartate + 2-Oxoglutarate <=> Oxaloacetate + L-Glutamate (R00355, EC 2.6.1.1). Catalysed by aspartate aminotransferase: JI721_05950.
- L-Aspartate => L-Alanine. L-Aspartate <=> L-Alanine + CO2 (R00397, EC 4.1.1.12). Catalysed by aspartate 4-decarboxylase: aspD (JI721_11695).
- L-Aspartate => L-Asparagine. ATP + L-Aspartate + L-Glutamine + H2O <=> AMP + Diphosphate + L-Asparagine + L-Glutamate (R00578, EC 6.3.5.4). Catalysed by asparagine synthase (glutamine-hydrolysing): asnB (JI721_07180).
- L-Glutamate => L-Glutamine. ATP + L-Glutamate + Ammonia <=> ADP + Orthophosphate + L-Glutamine (R00253, EC 6.3.1.2). Catalysed by glutamine synthetase: JI721_01415, glnA (JI721_08320), glnA (JI721_16910), glnA (JI721_17000).
- L-Glutamine => L-Glutamate. 2 L-Glutamate + NADP+ <=> L-Glutamine + 2-Oxoglutarate + NADPH + H+ (R00114, EC 1.4.1.13). Catalysed by glutamate synthase (NADPH) large chain: JI721_01710.
- L-Threonine <=> Glycine. L-Threonine <=> Glycine + Acetaldehyde (R00751, EC 4.1.2.48). Catalysed by threonine aldolase: ltaE (JI721_13605).
- Glycine <=> L-Serine. 5,10-Methylenetetrahydrofolate + Glycine + H2O <=> Tetrahydrofolate + L-Serine (R00945, EC 2.1.2.1). Catalysed by glycine hydroxymethyltransferase: JI721_05710.
- L-Serine => Pyruvate. L-Serine <=> Pyruvate + Ammonia (R00220, EC 4.3.1.17, 4.3.1.19). Catalysed by L-serine dehydratase: sdaAA (JI721_11625), sdaAB (JI721_11630); threonine dehydratase: ilvA, JI721_11450, JI721_14930.
- (S)-1-Pyrroline-5-carboxylate => L-Proline. L-Proline + NAD+ <=> (S)-1-Pyrroline-5-carboxylate + NADH + H+ (R01248, EC 1.5.1.2). Catalysed by pyrroline-5-carboxylate reductase: JI721_08340.
- O-Phospho-L-serine => L-Cysteine. O-Phospho-L-serine + Hydrogen sulfide <=> L-Cysteine + Orthophosphate (R07274, EC 2.5.1.47). Catalysed by cysteine synthase: cysK.
- L-Histidinol => L-Histidine. L-Histidinol + 2 NAD+ + H2O <=> L-Histidine + 2 NADH + 2 H+ (R01158, EC 1.1.1.23). Catalysed by histidinol dehydrogenase: hisD.
- L-Leucine <=> 4-Methyl-2-oxopentanoate. L-Leucine + 2-Oxoglutarate <=> 4-Methyl-2-oxopentanoate + L-Glutamate (R01090, EC 2.6.1.42). Catalysed by branched-chain amino acid aminotransferase: ilvE.

Modules complete in this genome
- Lysine biosynthesis, DAP aminotransferase pathway, aspartate => lysine (M00527)
- Valine/isoleucine biosynthesis, pyruvate => valine / 2-oxobutanoate => isoleucine (M00019)
- Cysteine biosynthesis, serine => cysteine (M00021)
- Tryptophan biosynthesis, chorismate => tryptophan (M00023)
- Ornithine biosynthesis, glutamate => ornithine (M00028)
- Ectoine biosynthesis, aspartate => ectoine (M00033)
- Citrate cycle, first carbon oxidation, oxaloacetate => 2-oxoglutarate (M00010)
- Glycolysis, core module involving three-carbon compounds (M00002)
- PRPP biosynthesis, ribose-5P => PRPP (M00005)
- Lysine biosynthesis, acetyl-DAP pathway, aspartate => lysine (M00525)
- Pentose phosphate pathway, non-oxidative phase, fructose-6P => ribose-5P (M00007)
- Proline biosynthesis, glutamate => proline (M00015)
- Methionine biosynthesis, aspartate => homoserine => methionine (M00017)
- Threonine biosynthesis, aspartate => homoserine => threonine (M00018)
- Isoleucine biosynthesis, threonine => 2-oxobutanoate => isoleucine (M00570)
- Leucine biosynthesis, 2-oxoisovalerate => 2-oxoisocaproate (M00432)
- Arginine biosynthesis, ornithine => arginine (M00844)
